C_scindens_ATCC35704 (cumbof/muODE): L-glutamate biosynthesis I
Organism: an organism or community that the file does not name
5 reactions and 6 genes.

- H2O + L-Glutamine => NH3 + L-Glutamate in the cytosol. L-Glutamine amidohydrolase (EC 3.5.1.38, 3.5.1.2), encoded by CP036170_1_2125.
- H2O + NADP + L-Glutamate <=> H+ + NH3 + NADPH + 2-Oxoglutarate in the cytosol. L-Glutamate:NADP+ oxidoreductase (deaminating) (EC 1.4.1.3, 1.4.1.4), encoded by (CP036170_1_2653 and (CP036170_1_2654 or CP036170_1_2883)) or CP036170_1_3279 or CP036170_1_360.
- H2O + L-Asparagine => NH3 + L-Aspartate in the cytosol. L-Asparagine amidohydrolase (EC 3.5.1.38, 3.5.1.2), encoded by CP036170_1_2125.
- L-Aspartate => NH3 + Fumarate in the cytosol. L-Aspartate ammonia-lyase (EC 3.5.1.38, 3.5.1.2), encoded by CP036170_1_2125.
- H2O + D-Glutamine => NH3 + D-Glutamate in the cytosol. D-Glutamine amidohydrolase (EC 3.5.1.38, 3.5.1.2), encoded by CP036170_1_2125.

Genes: CP036170_1_2653, CP036170_1_2654, CP036170_1_2883, CP036170_1_3279, CP036170_1_360, CP036170_1_2125